One subsystem of Recon4_BRCA (SysBioChalmers/EnzymeConstrained_humanModels), a genome-scale metabolic model of Homo sapiens: 16 reactions and 9 genes.

reaction | equation | compartment | EC | gene rule | PMID
HMR_1535 | H+ + lanosterol + NADPH => 24,25-dihydrolanosterol + NADP+ | cytosol | 1.3.1.72 | DHCR24 | -
Sterol 14Alpha-Demethylase | 24,25-dihydrolanosterol + H+ + NADPH + O2 => 4,4-dimethyl-14alpha-hydroxymethyl-5alpha-cholesta-8-en-3beta-ol + H2O + NADP+ | cytosol | 1.14.13.70 | CYP51A1 | -
Sterol 14Alpha-Demethylase | 4,4-dimethyl-14alpha-hydroxymethyl-5alpha-cholesta-8-en-3beta-ol + H+ + NADPH + O2 => 4,4-dimethyl-14alpha-formyl-5alpha-cholesta-8-en-3beta-ol + 2 H2O + NADP+ | cytosol | 1.14.13.70 | CYP51A1 | -
Sterol 14Alpha-Demethylase | 4,4-dimethyl-14alpha-formyl-5alpha-cholesta-8-en-3beta-ol + H+ + NADPH + O2 => 4,4-dimethyl-5alpha-cholesta-8,14-dien-3-beta-ol + formate + H2O + NADP+ | cytosol | 1.14.13.70 | CYP51A1 | -
Delta14-Sterol Reductase | 4,4-dimethyl-5alpha-cholesta-8,14-dien-3-beta-ol + H+ + NADPH => 4,4-dimethyl-5alpha-cholesta-8-en-3-beta-ol + NADP+ | cytosol | 1.3.1.70 | LBR or TM7SF2 | -
Methylsterol Monooxygenase | 4,4-dimethyl-5alpha-cholesta-8-en-3-beta-ol + H+ + NADPH + O2 => 4alpha-hydroxymethyl-4beta-methyl-5alpha-cholesta-8-en-3beta-ol + H2O + NADP+ | cytosol | 1.14.13.72 | MSMO1 or FAXDC2 | -
Methylsterol Monooxygenase | 4alpha-hydroxymethyl-4beta-methyl-5alpha-cholesta-8-en-3beta-ol + H+ + NADPH + O2 => 4alpha-formyl-4beta-methyl-5alpha-cholesta-8-en-3beta-ol + 2 H2O + NADP+ | cytosol | 1.14.13.72 | MSMO1 or FAXDC2 | -
Methylsterol Monooxygenase | 4alpha-formyl-4beta-methyl-5alpha-cholesta-8-en-3beta-ol + H+ + NADPH + O2 => 4alpha-carboxy-4beta-methyl-5alpha-cholesta-8-en-3beta-ol + H2O + NADP+ | cytosol | 1.14.13.72 | MSMO1 or FAXDC2 | -
3Beta-Hydroxysteroid-4Alpha-Carboxylate 3-Dehydrogenase (Decarboxylating) | 4alpha-carboxy-4beta-methyl-5alpha-cholesta-8-en-3beta-ol + NADP+ => 4alpha-methyl-5alpha-cholesta-8-en-3-one + CO2 + H+ + NADPH | cytosol | 1.1.1.170 | NSDHL | -
3Beta-Hydroxysteroid 3-Dehydrogenase | 4alpha-methyl-5alpha-cholesta-8-en-3-one + H+ + NADPH => 4alpha-methyl-cholesta-8-enol + NADP+ | cytosol | 1.1.1.270 | HSD17B7 | -
Methylsterol Monooxygenase | 4alpha-methyl-cholesta-8-enol + H+ + NADPH + O2 => 4alpha-hydroxymethyl-5alpha-cholesta-8-en-3beta-ol + H2O + NADP+ | cytosol | 1.14.13.72 | MSMO1 or FAXDC2 | -
Methylsterol Monooxygenase | 4alpha-hydroxymethyl-5alpha-cholesta-8-en-3beta-ol + H+ + NADPH + O2 => 4alpha-formyl-5alpha-cholesta-8-en-3beta-ol + 2 H2O + NADP+ | cytosol | 1.14.13.72 | MSMO1 or FAXDC2 | -
Methylsterol Monooxygenase | 4alpha-formyl-5alpha-cholesta-8-en-3beta-ol + H+ + NADPH + O2 => 4alpha-carboxy-5alpha-cholesta-8-en-3beta-ol + H2O + NADP+ | cytosol | 1.14.13.72 | MSMO1 or FAXDC2 | -
3Beta-Hydroxysteroid-4Alpha-Carboxylate 3-Dehydrogenase (Decarboxylating) | 4alpha-carboxy-5alpha-cholesta-8-en-3beta-ol + NADP+ => 5alpha-cholesta-8-en-3-one + CO2 + H+ + NADPH | cytosol | 1.1.1.170 | NSDHL | -
3Beta-Hydroxysteroid 3-Dehydrogenase | 5alpha-cholesta-8-en-3-one + H+ + NADPH => cholestenol + NADP+ | cytosol | 1.1.1.270 | HSD17B7 | -
HMR_1553 | cholestenol => lathosterol | cytosol | 5.3.3.5 | EBP | -

Genes: DHCR24, CYP51A1, LBR, TM7SF2, MSMO1, FAXDC2, NSDHL, HSD17B7, EBP

Subsystem: Cholesterol biosynthesis 3  (Kandustch-Russell pathway)